487.517 (emmamglass/PATHGENN): Cyanoamino acid metabolism
Organism: Neisseria meningitidis
3 reactions and 2 genes.
The model file names no subsystems; reactions are grouped by the subsystem or pathway that their identifiers have in BiGG, VMH, KEGG or MetaCyc, so a group may be only a fragment of its pathway.
Identifiers like pse:NH8B_1273 are KEGG genes, often of other species, which seem to stand in for this genome's matching genes.

1. alpha-Aminopropiononitrile aminohydrolase, EC 3.5.5.1
   alpha-Aminopropiononitrile + 2 H2O + H+ <-> NH3 + D-Alanine  (cytosol)
   Genes: pse:NH8B_1273

2. gamma-Amino-gamma-cyanobutanoate aminohydrolase, EC 3.5.5.1
   4-Amino-4-cyanobutanoic acid + 2 H2O <-> D-Glutamate + NH3  (cytosol)
   Genes: pse:NH8B_1273

3. (5-Glutamyl)-peptide:amino-acid 5-glutamyltransferase, EC 2.3.2.2
   L-3-Cyanoalanine + L-Glutamate <-> gamma-Glutamyl-beta-cyanoalanine + H2O  (cytosol)
   Genes: nms:NMBM01240355_1028

Genes: pse:NH8B_1273, nms:NMBM01240355_1028